# Fatty acid metabolism - Constantimarinum furrinae
KEGG pathway alti01212
Organism: Constantimarinum furrinae (Prokaryotes > Bacteria > Bacteroidota > Constantimarinum)
Genes are placed on KEGG's reference pathway by orthology. The organism may not use every step.
Only part of this genome's gene assignments is listed here.
Class: Pathway map

Fatty acid biosynthesis, elongation (module M00083, complete in this genome):
1. Acetyl-[acyl-carrier protein] + Malonyl-[acyl-carrier protein] => Acetoacetyl-[acp]. Acetyl-[acyl-carrier protein] + Malonyl-[acyl-carrier protein] <=> Acetoacetyl-[acp] + CO2 + Acyl-carrier protein (R04355, EC 2.3.1.41). Catalysed by 3-oxoacyl-[acyl-carrier-protein] synthase I: ALE3EI_1219.
2. Acetoacetyl-[acp] => (3R)-3-Hydroxybutanoyl-[acyl-carrier protein]. (3R)-3-Hydroxybutanoyl-[acyl-carrier protein] + NADP+ <=> Acetoacetyl-[acp] + NADPH + H+ (R04533, EC 1.1.1.100). Catalysed by 3-oxoacyl-[acyl-carrier protein] reductase: ALE3EI_2145.
3. (3R)-3-Hydroxybutanoyl-[acyl-carrier protein] => But-2-enoyl-[acyl-carrier protein]. Reaction R04428.
4. But-2-enoyl-[acyl-carrier protein] => Butyryl-[acp]. Reaction R04429 or R04430.
5. Butyryl-[acp] + Malonyl-[acyl-carrier protein] => 3-Oxohexanoyl-[acp]. Butyryl-[acp] + Malonyl-[acyl-carrier protein] <=> 3-Oxohexanoyl-[acp] + CO2 + Acyl-carrier protein (R04952, EC 2.3.1.41). Catalysed by 3-oxoacyl-[acyl-carrier-protein] synthase I: ALE3EI_1219.
6. 3-Oxohexanoyl-[acp] => (3R)-3-Hydroxyhexanoyl-[acyl-carrier protein]. (3R)-3-Hydroxyhexanoyl-[acyl-carrier protein] + NADP+ <=> 3-Oxohexanoyl-[acp] + NADPH + H+ (R04953, EC 1.1.1.100). Catalysed by 3-oxoacyl-[acyl-carrier protein] reductase: ALE3EI_2145.
7. (3R)-3-Hydroxyhexanoyl-[acyl-carrier protein] => trans-Hex-2-enoyl-[acp]. Reaction R04954.
8. trans-Hex-2-enoyl-[acp] => Hexanoyl-[acp]. Reaction R04955 or R04956.
9. Hexanoyl-[acp] + Malonyl-[acyl-carrier protein] => 3-Oxooctanoyl-[acp]. Hexanoyl-[acp] + Malonyl-[acyl-carrier protein] <=> 3-Oxooctanoyl-[acp] + CO2 + Acyl-carrier protein (R04957, EC 2.3.1.41). Catalysed by 3-oxoacyl-[acyl-carrier-protein] synthase I: ALE3EI_1219.
10. 3-Oxooctanoyl-[acp] => (3R)-3-Hydroxyoctanoyl-[acyl-carrier protein]. (3R)-3-Hydroxyoctanoyl-[acyl-carrier protein] + NADP+ <=> 3-Oxooctanoyl-[acp] + NADPH + H+ (R04536, EC 1.1.1.100). Catalysed by 3-oxoacyl-[acyl-carrier protein] reductase: ALE3EI_2145.
11. (3R)-3-Hydroxyoctanoyl-[acyl-carrier protein] => trans-Oct-2-enoyl-[acp]. Reaction R04537.
12. trans-Oct-2-enoyl-[acp] => Octanoyl-[acp]. Reaction R04958 or R04959.
13. Octanoyl-[acp] + Malonyl-[acyl-carrier protein] => 3-Oxodecanoyl-[acp]. Octanoyl-[acp] + Malonyl-[acyl-carrier protein] <=> 3-Oxodecanoyl-[acp] + CO2 + Acyl-carrier protein (R04960, EC 2.3.1.41). Catalysed by 3-oxoacyl-[acyl-carrier-protein] synthase I: ALE3EI_1219.
14. 3-Oxodecanoyl-[acp] => (3R)-3-Hydroxydecanoyl-[acyl-carrier protein]. (3R)-3-Hydroxydecanoyl-[acyl-carrier protein] + NADP+ <=> 3-Oxodecanoyl-[acp] + NADPH (R04534, EC 1.1.1.100). Catalysed by 3-oxoacyl-[acyl-carrier protein] reductase: ALE3EI_2145.
15. (3R)-3-Hydroxydecanoyl-[acyl-carrier protein] => trans-Dec-2-enoyl-[acp]. Reaction R04535.
16. trans-Dec-2-enoyl-[acp] => Decanoyl-[acp]. Reaction R04961 or R04962.
17. Decanoyl-[acp] + Malonyl-[acyl-carrier protein] => 3-Oxododecanoyl-[acp]. Decanoyl-[acp] + Malonyl-[acyl-carrier protein] <=> 3-Oxododecanoyl-[acp] + CO2 + Acyl-carrier protein (R04963, EC 2.3.1.41). Catalysed by 3-oxoacyl-[acyl-carrier-protein] synthase I: ALE3EI_1219.
18. 3-Oxododecanoyl-[acp] => (3R)-3-Hydroxydodecanoyl-[acyl-carrier protein]. (3R)-3-Hydroxydodecanoyl-[acyl-carrier protein] + NADP+ <=> 3-Oxododecanoyl-[acp] + NADPH + H+ (R04964, EC 1.1.1.100). Catalysed by 3-oxoacyl-[acyl-carrier protein] reductase: ALE3EI_2145.
19. (3R)-3-Hydroxydodecanoyl-[acyl-carrier protein] => trans-Dodec-2-enoyl-[acp]. Reaction R04965.
20. trans-Dodec-2-enoyl-[acp] => Dodecanoyl-[acyl-carrier protein]. Reaction R04724 or R04725.
21. Dodecanoyl-[acyl-carrier protein] + Malonyl-[acyl-carrier protein] => 3-Oxotetradecanoyl-[acp]. Dodecanoyl-[acyl-carrier protein] + Malonyl-[acyl-carrier protein] <=> 3-Oxotetradecanoyl-[acp] + CO2 + Acyl-carrier protein (R04726, EC 2.3.1.41). Catalysed by 3-oxoacyl-[acyl-carrier-protein] synthase I: ALE3EI_1219.
22. 3-Oxotetradecanoyl-[acp] => (3R)-3-Hydroxytetradecanoyl-[acyl-carrier protein]. (3R)-3-Hydroxytetradecanoyl-[acyl-carrier protein] + NADP+ <=> 3-Oxotetradecanoyl-[acp] + NADPH + H+ (R04566, EC 1.1.1.100). Catalysed by 3-oxoacyl-[acyl-carrier protein] reductase: ALE3EI_2145.
23. (3R)-3-Hydroxytetradecanoyl-[acyl-carrier protein] => trans-Tetradec-2-enoyl-[acp]. Reaction R04568.
24. trans-Tetradec-2-enoyl-[acp] => Tetradecanoyl-[acp]. Reaction R04966 or R04967.
25. Tetradecanoyl-[acp] + Malonyl-[acyl-carrier protein] => 3-Oxohexadecanoyl-[acp]. Tetradecanoyl-[acp] + Malonyl-[acyl-carrier protein] <=> 3-Oxohexadecanoyl-[acp] + CO2 + Acyl-carrier protein (R04968, EC 2.3.1.41). Catalysed by 3-oxoacyl-[acyl-carrier-protein] synthase I: ALE3EI_1219.
26. 3-Oxohexadecanoyl-[acp] => (3R)-3-Hydroxypalmitoyl-[acyl-carrier protein]. (3R)-3-Hydroxypalmitoyl-[acyl-carrier protein] + NADP+ <=> 3-Oxohexadecanoyl-[acp] + NADPH + H+ (R04543, EC 1.1.1.100). Catalysed by 3-oxoacyl-[acyl-carrier protein] reductase: ALE3EI_2145.
27. (3R)-3-Hydroxypalmitoyl-[acyl-carrier protein] => trans-Hexadec-2-enoyl-[acp]. Reaction R04544.
28. trans-Hexadec-2-enoyl-[acp] => Hexadecanoyl-[acp]. Reaction R04969 or R04970.

Further reactions:
  Acetyl-CoA => Malonyl-CoA. ATP + Acetyl-CoA + HCO3- <=> ADP + Orthophosphate + Malonyl-CoA (R00742, EC 6.4.1.2). Catalysed by acetyl-CoA carboxylase carboxyl transferase subunit beta: ALE3EI_0322.
  Hexadecanoic acid => Palmitoyl-CoA. ATP + Hexadecanoic acid + CoA <=> AMP + Palmitoyl-CoA + Diphosphate (R01280, EC 6.2.1.3). Catalysed by long-chain-fatty-acid---CoA ligase: ALE3EI_1943.
  Hexadecanoyl-[acp] => 3-Oxostearoyl-[acp]. Hexadecanoyl-[acp] + Malonyl-[acyl-carrier protein] <=> 3-Oxostearoyl-[acp] + Acyl-carrier protein + CO2 (R07762, EC 2.3.1.41). Catalysed by 3-oxoacyl-[acyl-carrier-protein] synthase I: ALE3EI_1219.
  3-Oxostearoyl-[acp] => (3R)-3-Hydroxyoctadecanoyl-[acyl-carrier protein]. 3-Oxostearoyl-[acp] + NADPH + H+ <=> (3R)-3-Hydroxyoctadecanoyl-[acyl-carrier protein] + NADP+ (R07763, EC 1.1.1.100). Catalysed by 3-oxoacyl-[acyl-carrier protein] reductase: ALE3EI_2145.

Modules complete in this genome:
  beta-Oxidation, acyl-CoA synthesis (M00086)
  Fatty acid biosynthesis, elongation (M00083)
